Cardiolipin Biosynthesis CL(i-13:0/14:0/22:0/i-22:0) (SMP0677236)

Organism: Rattus norvegicus
Category: Metabolite Pathway / Metabolic
Propagated by homology from SMP0231431

Description
Cardiolipin (CL) is an important component of the inner mitochondrial membrane where it constitutes about 20% of the total lipid composition. It is essential for the optimal function of numerous enzymes that are involved in mitochondrial energy metabolism (Wikipedia). Cardiolipin biosynthesis occurs mainly in the mitochondria, but there also exists an alternative synthesis route for CDP-diacylglycerol that takes place in the endoplasmic reticulum. This second route may supplement this pathway. All membrane-localized enzymes are coloured dark green in the image. First, dihydroxyacetone phosphate (or glycerone phosphate) from glycolysis is used by the cytosolic enzyme glycerol-3-phosphate dehydrogenase [NAD(+)] to synthesize sn-glycerol 3-phosphate. Second, the mitochondrial outer membrane enzyme glycerol-3-phosphate acyltransferase esterifies an acyl-group to the sn-1 position of sn-glycerol 3-phosphate to form 1-acyl-sn-glycerol 3-phosphate (lysophosphatidic acid or LPA). Third, the enzyme 1-acyl-sn-glycerol-3-phosphate acyltransferase converts LPA into phosphatidic acid (PA or 1,2-diacyl-sn-glycerol 3-phosphate) by esterifying an acyl-group to the sn-2 position of the glycerol backbone. PA is then transferred to the inner mitochondrial membrane to continue cardiolipin synthesis. Fourth, magnesium-dependent phosphatidate cytidylyltransferase catalyzes the conversion of PA into CDP-diacylglycerol. Fifth, CDP-diacylglycerol--glycerol-3-phosphate 3-phosphatidyltransferase synthesizes phosphatidylglycerophosphate (PGP). Sixth, phosphatidylglycerophosphatase and protein-tyrosine phosphatase dephosphorylates PGP to form phosphatidylglycerol (PG). Last, cardiolipin synthase catalyzes the synthesis of cardiolipin by transferring a phosphatidyl group from a second CDP-diacylglycerol to PG. It requires a divalent metal cation cofactor.

References
PMID 15057822, PMID 22673903, PMID 15489334, PMID 15632090